# Cardiolipin Biosynthesis CL(18:0/22:6(4Z,7Z,10Z,13Z,16Z,19Z)/20:2(11Z,14Z)/22:5(4Z,7Z,10Z,13Z,16Z)) (SMP0651603)

Organism: Rattus norvegicus
Category: Metabolite Pathway / Metabolic

## Description
Cardiolipin (CL) is an important component of the inner mitochondrial membrane where it constitutes about 20% of the total lipid composition. It is essential for the optimal function of numerous enzymes that are involved in mitochondrial energy metabolism (Wikipedia). Cardiolipin biosynthesis occurs mainly in the mitochondria, but there also exists an alternative synthesis route for CDP-diacylglycerol that takes place in the endoplasmic reticulum. This second route may supplement this pathway. All membrane-localized enzymes are coloured dark green in the image. First, dihydroxyacetone phosphate (or glycerone phosphate) from glycolysis is used by the cytosolic enzyme glycerol-3-phosphate dehydrogenase [NAD(+)] to synthesize sn-glycerol 3-phosphate. Second, the mitochondrial outer membrane enzyme glycerol-3-phosphate acyltransferase esterifies an acyl-group to the sn-1 position of sn-glycerol 3-phosphate to form 1-acyl-sn-glycerol 3-phosphate (lysophosphatidic acid or LPA). Third, the enzyme 1-acyl-sn-glycerol-3-phosphate acyltransferase converts LPA into phosphatidic acid (PA or 1,2-diacyl-sn-glycerol 3-phosphate) by esterifying an acyl-group to the sn-2 position of the glycerol backbone. PA is then transferred to the inner mitochondrial membrane to continue cardiolipin synthesis. Fourth, magnesium-dependent phosphatidate cytidylyltransferase catalyzes the conversion of PA into CDP-diacylglycerol. Fifth, CDP-diacylglycerol--glycerol-3-phosphate 3-phosphatidyltransferase synthesizes phosphatidylglycerophosphate (PGP). Sixth, phosphatidylglycerophosphatase and protein-tyrosine phosphatase dephosphorylates PGP to form phosphatidylglycerol (PG). Last, cardiolipin synthase catalyzes the synthesis of cardiolipin by transferring a phosphatidyl group from a second CDP-diacylglycerol to PG. It requires a divalent metal cation cofactor.

## References
PMID 15057822, PMID 22673903, PMID 15489334, PMID 15632090